One subsystem of Lactobacillus fermentum strain 90 TC-4 (Tjmoutinho/Lactobacillus), a genome-scale metabolic model of Limosilactobacillus fermentum: 4 reactions and 4 genes.
The model file names no subsystems; reactions are grouped by the subsystem or pathway that their identifiers have in BiGG, VMH, KEGG or MetaCyc, so a group may be only a fragment of its pathway.

reaction | equation | compartment | EC | gene rule | PMID
ATP:D-glyceraldehyde 3-phosphotransferase | ATP + D-Glyceraldehyde <=> ADP + H+ + Glyceraldehyde3-phosphate | cytosol | 2.7.1.28 | 1613__SBML_DOT*SBML_DOT__peg_._1848 | -
ATP:D-fructose 1-phosphotransferase | ATP + D-Fructose <=> ADP + H+ + D-fructose-1-phosphate | cytosol | 2.7.1.3 | 1613__SBML_DOT*SBML_DOT__peg_._1671 | -
ATP:D-fructose-1-phosphate 6-phosphotransferase | ATP + D-fructose-1-phosphate <=> ADP + H+ + D-fructose-1,6-bisphosphate | cytosol | 2.7.1.56 | 1613__SBML_DOT*SBML_DOT__peg_._586 | -
L-Rhamnulose-1-phosphate lactaldehyde-lyase | L-Rhamnulose 1-phosphate <=> Glycerone-phosphate + L-Lactaldehyde | cytosol | 4.1.2.19 | 1613__SBML_DOT*SBML_DOT__peg_._1961 | -

Genes: 1613__SBML_DOT*SBML_DOT__peg_._1848, 1613__SBML_DOT*SBML_DOT__peg_._586, 1613__SBML_DOT*SBML_DOT__peg_._1671, 1613__SBML_DOT*SBML_DOT__peg_._1961

Subsystem: Fructose and mannose metabolism